# Biosynthesis of cofactors - Chromohalobacter canadensis (part 1 of 2)
KEGG pathway ccag01240
Organism: Chromohalobacter canadensis (Prokaryotes > Bacteria > other Gammaproteobacteria > Chromohalobacter)
The steps and any description are KEGG's general ones. This genome's genes are matched to them by orthology.
Only part of this genome's gene assignments is listed here.
Class: Pathway map

[Heme biosynthesis, plants and bacteria, glutamate => heme (module M00121, complete in this genome)]
1. L-Glutamate => L-Glutamyl-tRNA(Glu). tRNA(Glu) + L-Glutamate + ATP <=> L-Glutamyl-tRNA(Glu) + Diphosphate + AMP (R05578, EC 6.1.1.17). Catalysed by glutamyl-tRNA synthetase: gltX (SR908_13710).
2. L-Glutamyl-tRNA(Glu) => (S)-4-Amino-5-oxopentanoate. L-Glutamyl-tRNA(Glu) + NADPH + H+ <=> (S)-4-Amino-5-oxopentanoate + tRNA(Glu) + NADP+ (R04109, EC 1.2.1.70). Catalysed by glutamyl-tRNA reductase: hemA (SR908_15020).
3. (S)-4-Amino-5-oxopentanoate => 5-Aminolevulinate. 5-Aminolevulinate <=> (S)-4-Amino-5-oxopentanoate (R02272, EC 5.4.3.8). Catalysed by glutamate-1-semialdehyde 2,1-aminomutase: hemL (SR908_08450).
4. 5-Aminolevulinate => Porphobilinogen. 2 5-Aminolevulinate <=> Porphobilinogen + 2 H2O (R00036, EC 4.2.1.24). Catalysed by porphobilinogen synthase: hemB (SR908_08325).
5. Porphobilinogen => Hydroxymethylbilane. 4 Porphobilinogen + H2O <=> Hydroxymethylbilane + 4 Ammonia (R00084, EC 2.5.1.61). Catalysed by hydroxymethylbilane synthase: hemC (SR908_08910).
6. Hydroxymethylbilane => Uroporphyrinogen III. Hydroxymethylbilane <=> Uroporphyrinogen III + H2O (R03165, EC 4.2.1.75). Catalysed by uroporphyrinogen-III synthase: SR908_08915.
7. Uroporphyrinogen III => Coproporphyrinogen III. Uroporphyrinogen III <=> Coproporphyrinogen III + 4 CO2 (R03197, EC 4.1.1.37). Catalysed by uroporphyrinogen decarboxylase: hemE (SR908_07400).
8. Coproporphyrinogen III => Protoporphyrinogen IX. Coproporphyrinogen III + Oxygen <=> Protoporphyrinogen IX + 2 CO2 + 2 H2O (R03220, EC 1.3.3.3). Catalysed by coproporphyrinogen III oxidase: hemF (SR908_05305). Alternatively: Coproporphyrinogen III + 2 S-Adenosyl-L-methionine <=> Protoporphyrinogen IX + 2 CO2 + 2 L-Methionine + 2 5'-Deoxyadenosine (R06895, EC 1.3.98.3). Catalysed by oxygen-independent coproporphyrinogen III oxidase: hemN (SR908_04390), SR908_04425.
9. Protoporphyrinogen IX => Protoporphyrin. Protoporphyrinogen IX + 3 Oxygen <=> Protoporphyrin + 3 Hydrogen peroxide (R03222, EC 1.3.3.4). Catalysed by protoporphyrinogen/coproporphyrinogen III oxidase: hemG (SR908_11360).
10. Protoporphyrin => Heme. Protoporphyrin + Fe2+ <=> Heme + 2 H+ (R00310, EC 4.98.1.1). Catalysed by protoporphyrin/coproporphyrin ferrochelatase: hemH (SR908_11985).

[Riboflavin biosynthesis, plants and bacteria, GTP => riboflavin/FMN/FAD (module M00125, complete in this genome)]
1. GTP => 2,5-Diamino-6-(5-phospho-D-ribosylamino)pyrimidin-4(3H)-one. GTP + 4 H2O <=> Formate + 2,5-Diamino-6-(5-phospho-D-ribosylamino)pyrimidin-4(3H)-one + 2 Orthophosphate (R00425, EC 3.5.4.25). Catalysed by GTP cyclohydrolase II: ribA (SR908_07405), SR908_13475; 3,4-dihydroxy 2-butanone 4-phosphate synthase / GTP cyclohydrolase II: ribBA (SR908_03575).
2. 2,5-Diamino-6-(5-phospho-D-ribosylamino)pyrimidin-4(3H)-one => 5-Amino-6-(5'-phosphoribosylamino)uracil. 2,5-Diamino-6-(5-phospho-D-ribosylamino)pyrimidin-4(3H)-one + H2O <=> 5-Amino-6-(5'-phosphoribosylamino)uracil + Ammonia (R03459, EC 3.5.4.26). Catalysed by diaminohydroxyphosphoribosylaminopyrimidine deaminase / 5-amino-6-(5-phosphoribosylamino)uracil reductase: ribD (SR908_03580), SR908_13480.
3. 5-Amino-6-(5'-phosphoribosylamino)uracil => 5-Amino-6-(5'-phospho-D-ribitylamino)uracil. 5-Amino-6-(5'-phospho-D-ribitylamino)uracil + NADP+ <=> 5-Amino-6-(5'-phosphoribosylamino)uracil + NADPH + H+ (R03458, EC 1.1.1.193). Catalysed by diaminohydroxyphosphoribosylaminopyrimidine deaminase / 5-amino-6-(5-phosphoribosylamino)uracil reductase: ribD, SR908_13480.
4. 5-Amino-6-(5'-phospho-D-ribitylamino)uracil => 5-Amino-6-(1-D-ribitylamino)uracil. 5-Amino-6-(5'-phospho-D-ribitylamino)uracil + H2O <=> 5-Amino-6-(1-D-ribitylamino)uracil + Orthophosphate (R07280, EC 3.1.3.104). Catalysed by FMN hydrolase / 5-amino-6-(5-phospho-D-ribitylamino)uracil phosphatase: SR908_08875.
5. New starting compound: D-Ribulose 5-phosphate => L-3,4-Dihydroxybutan-2-one 4-phosphate. D-Ribulose 5-phosphate <=> L-3,4-Dihydroxybutan-2-one 4-phosphate + Formate (R07281, EC 4.1.99.12). Catalysed by 3,4-dihydroxy 2-butanone 4-phosphate synthase / GTP cyclohydrolase II: ribBA.
6. 5-Amino-6-(1-D-ribitylamino)uracil + L-3,4-Dihydroxybutan-2-one 4-phosphate => 6,7-Dimethyl-8-(D-ribityl)lumazine. 5-Amino-6-(1-D-ribitylamino)uracil + L-3,4-Dihydroxybutan-2-one 4-phosphate <=> 6,7-Dimethyl-8-(D-ribityl)lumazine + 2 H2O + Orthophosphate (R04457, EC 2.5.1.78). Catalysed by 6,7-dimethyl-8-ribityllumazine synthase: ribE (SR908_03570).
7. 6,7-Dimethyl-8-(D-ribityl)lumazine => Riboflavin. 2 6,7-Dimethyl-8-(D-ribityl)lumazine <=> Riboflavin + 5-Amino-6-(1-D-ribitylamino)uracil (R00066, EC 2.5.1.9). Catalysed by riboflavin synthase: SR908_01395.
8. Riboflavin => FMN. ATP + Riboflavin <=> ADP + FMN (R00549, EC 2.7.1.26). Catalysed by riboflavin kinase / FMN adenylyltransferase: ribF (SR908_09865).
9. FMN => FAD. ATP + FMN <=> Diphosphate + FAD (R00161, EC 2.7.7.2). Catalysed by riboflavin kinase / FMN adenylyltransferase: ribF.

[Ubiquinone biosynthesis, prokaryotes, chorismate (+ polyprenyl-PP) => ubiquinol (module M00117, complete in this genome)]
1. Chorismate <=> 4-Hydroxybenzoate. 4-Hydroxybenzoate + Pyruvate <=> Chorismate (R01302, EC 4.1.3.40). Catalysed by chorismate lyase: SR908_08195.
2. 4-Hydroxybenzoate + all-trans-Polyprenyl diphosphate => 4-Hydroxy-3-polyprenylbenzoate. all-trans-Polyprenyl diphosphate + 4-Hydroxybenzoate <=> 4-Hydroxy-3-polyprenylbenzoate + Diphosphate (R05000, EC 2.5.1.39). Catalysed by 4-hydroxybenzoate polyprenyltransferase: ubiA (SR908_08200).
3. 4-Hydroxy-3-polyprenylbenzoate => 2-Polyprenylphenol. 2-Polyprenylphenol + CO2 <=> 4-Hydroxy-3-polyprenylbenzoate (R04985, EC 4.1.1.98). Catalysed by 4-hydroxy-3-polyprenylbenzoate decarboxylase: ubiD (SR908_10445); flavin prenyltransferase: SR908_15055.
4. 2-Polyprenylphenol => 2-Polyprenyl-6-hydroxyphenol. 2-Polyprenylphenol + NADPH + H+ + Oxygen <=> 2-Polyprenyl-6-hydroxyphenol + NADP+ + H2O (R08768, EC 1.14.13.240). Catalysed by 2-polyprenylphenol 6-hydroxylase: SR908_08635.
5. 2-Polyprenyl-6-hydroxyphenol => 2-Polyprenyl-6-methoxyphenol. 2-Polyprenyl-6-hydroxyphenol + S-Adenosyl-L-methionine <=> 2-Polyprenyl-6-methoxyphenol + S-Adenosyl-L-homocysteine (R08769, EC 2.1.1.222). Catalysed by 2-polyprenyl-6-hydroxyphenyl methylase / 3-demethylubiquinone-9 3-methyltransferase: ubiG (SR908_00175).
6. 2-Polyprenyl-6-methoxyphenol => 2-Methoxy-6-all-trans-polyprenyl-1,4-benzoquinol. 2-Polyprenyl-6-methoxyphenol + Oxygen <=> 2-Methoxy-6-all-trans-polyprenyl-1,4-benzoquinol + H2O (R12658, EC 1.14.13.-). Catalysed by 2-octaprenyl-6-methoxyphenol hydroxylase: ubiH (SR908_08630).
7. 2-Methoxy-6-all-trans-polyprenyl-1,4-benzoquinol => 5-Methoxy-2-methyl-3-(all-trans-polyprenyl)benzene-1,4-diol. S-Adenosyl-L-methionine + 2-Methoxy-6-all-trans-polyprenyl-1,4-benzoquinol <=> S-Adenosyl-L-homocysteine + 5-Methoxy-2-methyl-3-(all-trans-polyprenyl)benzene-1,4-diol (R09737, EC 2.1.1.201). Catalysed by demethylmenaquinone methyltransferase / 2-methoxy-6-polyprenyl-1,4-benzoquinol methylase: ubiE (SR908_10505).
8. 5-Methoxy-2-methyl-3-(all-trans-polyprenyl)benzene-1,4-diol => 3-Demethylubiquinol. 5-Methoxy-2-methyl-3-(all-trans-polyprenyl)benzene-1,4-diol + Reduced acceptor + Oxygen <=> 3-Demethylubiquinol + Acceptor + H2O (R12067, EC 1.14.99.60). Catalysed by 3-demethoxyubiquinol 3-hydroxylase: coq7 (SR908_12055).
9. 3-Demethylubiquinol => Ubiquinol. S-Adenosyl-L-methionine + 3-Demethylubiquinol <=> S-Adenosyl-L-homocysteine + Ubiquinol (R12657, EC 2.1.1.64). Catalysed by 2-polyprenyl-6-hydroxyphenyl methylase / 3-demethylubiquinone-9 3-methyltransferase: ubiG.

[Siroheme biosynthesis, glutamyl-tRNA => siroheme (module M00846, complete in this genome)]
1. L-Glutamyl-tRNA(Glu) => (S)-4-Amino-5-oxopentanoate. Reaction R04109 (hemA), as in step 2 of module M00121.
2. (S)-4-Amino-5-oxopentanoate => 5-Aminolevulinate. Reaction R02272 (hemL), as in step 3 of module M00121.
3. 5-Aminolevulinate => Porphobilinogen. Reaction R00036 (hemB), as in step 4 of module M00121.
4. Porphobilinogen => Hydroxymethylbilane. Reaction R00084 (hemC), as in step 5 of module M00121.
5. Hydroxymethylbilane => Uroporphyrinogen III. Reaction R03165 (SR908_08915), as in step 6 of module M00121.
6. Uroporphyrinogen III => Precorrin 2. 2 S-Adenosyl-L-methionine + Uroporphyrinogen III <=> 2 S-Adenosyl-L-homocysteine + Precorrin 2 (R03194, EC 2.1.1.107). Catalysed by uroporphyrin-III C-methyltransferase / precorrin-2 dehydrogenase / sirohydrochlorin ferrochelatase: cobA (SR908_02335); uroporphyrin-III C-methyltransferase: cobA (SR908_13130); uroporphyrin-III C-methyltransferase: SR908_08920.
7. Precorrin 2 => Sirohydrochlorin. Precorrin 2 + NAD+ <=> Sirohydrochlorin + NADH + H+ (R03947, EC 1.3.1.76). Catalysed by uroporphyrin-III C-methyltransferase / precorrin-2 dehydrogenase / sirohydrochlorin ferrochelatase: cobA.
8. Sirohydrochlorin => Siroheme. Siroheme + 2 H+ <=> Fe2+ + Sirohydrochlorin (R02864, EC 4.99.1.4). Catalysed by uroporphyrin-III C-methyltransferase / precorrin-2 dehydrogenase / sirohydrochlorin ferrochelatase: cobA.

[Tetrahydrofolate biosynthesis, GTP => THF (module M00126, complete in this genome)]
1. GTP => Formamidopyrimidine nucleoside triphosphate. GTP + H2O <=> Formamidopyrimidine nucleoside triphosphate (R00428, EC 3.5.4.16). Catalysed by GTP cyclohydrolase IA: folE (SR908_02195).
2. Formamidopyrimidine nucleoside triphosphate => 2,5-Diaminopyrimidine nucleoside triphosphate. Formamidopyrimidine nucleoside triphosphate + H2O <=> 2,5-Diaminopyrimidine nucleoside triphosphate + Formate (R05046, EC 3.5.4.16). Catalysed by GTP cyclohydrolase IA: folE.
3. 2,5-Diaminopyrimidine nucleoside triphosphate <=> 2,5-Diamino-6-(5'-triphosphoryl-3',4'-trihydroxy-2'-oxopentyl)-amino-4-oxopyrimidine (R05048, EC 3.5.4.16). Catalysed by GTP cyclohydrolase IA: folE.
4. 2,5-Diamino-6-(5'-triphosphoryl-3',4'-trihydroxy-2'-oxopentyl)-amino-4-oxopyrimidine => 7,8-Dihydroneopterin 3'-triphosphate. 7,8-Dihydroneopterin 3'-triphosphate + H2O <=> 2,5-Diamino-6-(5'-triphosphoryl-3',4'-trihydroxy-2'-oxopentyl)-amino-4-oxopyrimidine (R04639, EC 3.5.4.16). Catalysed by GTP cyclohydrolase IA: folE.
5. 7,8-Dihydroneopterin 3'-triphosphate => Dihydroneopterin phosphate. Reaction R04638.
6. Dihydroneopterin phosphate => 7,8-Dihydroneopterin. Reaction R04621.
  Alternative to steps 5-6: 7,8-Dihydroneopterin 3'-triphosphate => 7,8-Dihydroneopterin. 7,8-Dihydroneopterin 3'-triphosphate + 3 H2O <=> 7,8-Dihydroneopterin + 3 Orthophosphate (R04620, EC 3.1.3.1). Catalysed by alkaline phosphatase D: SR908_04530.
7. 7,8-Dihydroneopterin => 6-(Hydroxymethyl)-7,8-dihydropterin. 7,8-Dihydroneopterin <=> Glycolaldehyde + 6-(Hydroxymethyl)-7,8-dihydropterin (R03504, EC 4.1.2.25). Catalysed by 7,8-dihydroneopterin aldolase/epimerase/oxygenase: folB (SR908_12350).
8. 6-(Hydroxymethyl)-7,8-dihydropterin => 6-Hydroxymethyl-7,8-dihydropterin diphosphate. ATP + 6-(Hydroxymethyl)-7,8-dihydropterin <=> AMP + 6-Hydroxymethyl-7,8-dihydropterin diphosphate (R03503, EC 2.7.6.3). Catalysed by 2-amino-4-hydroxy-6-hydroxymethyldihydropteridine diphosphokinase: folK (SR908_09120), folK (SR908_12345).
9. From the product of step 7: 6-(Hydroxymethyl)-7,8-dihydropterin => Dihydropteroate. 6-(Hydroxymethyl)-7,8-dihydropterin + 4-Aminobenzoate <=> Dihydropteroate + H2O (R03066, EC 2.5.1.15). Catalysed by dihydropteroate synthase: folP (SR908_09035).
10. From the product of step 8: 6-Hydroxymethyl-7,8-dihydropterin diphosphate => Dihydropteroate. 6-Hydroxymethyl-7,8-dihydropterin diphosphate + 4-Aminobenzoate <=> Diphosphate + Dihydropteroate (R03067, EC 2.5.1.15). Catalysed by dihydropteroate synthase: folP.
11. Dihydropteroate => Dihydrofolate. ATP + Dihydropteroate + L-Glutamate <=> ADP + Orthophosphate + Dihydrofolate (R02237, EC 6.3.2.12, 6.3.2.17). Catalysed by dihydrofolate synthase / folylpolyglutamate synthase: folC (SR908_14010).
12. Dihydrofolate <=> Tetrahydrofolate. Tetrahydrofolate + NAD+ <=> Dihydrofolate + NADH + H+ (R00936, EC 1.5.1.3). Catalysed by dihydrofolate reductase: SR908_03510. Alternatively: Tetrahydrofolate + NADP+ <=> Dihydrofolate + NADPH + H+ (R00939, EC 1.5.1.3). Catalysed by dihydrofolate reductase: SR908_03510.

[Pyridoxal phosphate biosynthesis, erythrose-4P => pyridoxal-P (module M00124, complete in this genome)]
1. D-Erythrose 4-phosphate <=> 4-Phospho-D-erythronate. D-Erythrose 4-phosphate + NAD+ + H2O <=> 4-Phospho-D-erythronate + NADH + H+ (R01825, EC 1.2.1.72). Catalysed by D-erythrose 4-phosphate dehydrogenase: SR908_06460.
2. 4-Phospho-D-erythronate <=> 2-Oxo-3-hydroxy-4-phosphobutanoate. 4-Phospho-D-erythronate + NAD+ <=> 2-Oxo-3-hydroxy-4-phosphobutanoate + NADH + H+ (R04210, EC 1.1.1.290). Catalysed by erythronate-4-phosphate dehydrogenase: pdxB (SR908_14390).
3. 2-Oxo-3-hydroxy-4-phosphobutanoate <=> O-Phospho-4-hydroxy-L-threonine. O-Phospho-4-hydroxy-L-threonine + 2-Oxoglutarate <=> 2-Oxo-3-hydroxy-4-phosphobutanoate + L-Glutamate (R05085, EC 2.6.1.52). Catalysed by phosphoserine aminotransferase: serC (SR908_01740).
4. O-Phospho-4-hydroxy-L-threonine => 2-Amino-3-oxo-4-phosphonooxybutyrate. O-Phospho-4-hydroxy-L-threonine + NAD+ <=> 2-Amino-3-oxo-4-phosphonooxybutyrate + NADH + H+ (R05681, EC 1.1.1.262). Catalysed by 4-hydroxythreonine-4-phosphate dehydrogenase: pdxA (SR908_12090).
5. 2-Amino-3-oxo-4-phosphonooxybutyrate => 3-Amino-2-oxopropyl phosphate. 2-Amino-3-oxo-4-phosphonooxybutyrate <=> 3-Amino-2-oxopropyl phosphate + CO2 (R07406, EC 1.1.1.262). Catalysed by 4-hydroxythreonine-4-phosphate dehydrogenase: pdxA.
6. 3-Amino-2-oxopropyl phosphate => Pyridoxine phosphate. 3-Amino-2-oxopropyl phosphate + 1-Deoxy-D-xylulose 5-phosphate <=> Pyridoxine phosphate + Orthophosphate + 2 H2O (R05838, EC 2.6.99.2). Catalysed by pyridoxine 5-phosphate synthase: pdxJ (SR908_15540).
7. Pyridoxine phosphate => Pyridoxal phosphate. Pyridoxine phosphate + Oxygen <=> Hydrogen peroxide + Pyridoxal phosphate (R00278, EC 1.4.3.5). Catalysed by pyridoxamine 5'-phosphate oxidase: pdxH (SR908_00380).

[Pyrimidine ribonucleotide biosynthesis, UMP => UDP/UTP,CDP/CTP (module M00052, complete in this genome)]
1. UMP <=> UDP. ATP + UMP <=> ADP + UDP (R00158, EC 2.7.4.22). Catalysed by uridylate kinase: pyrH (SR908_10350).
2. UDP <=> UTP. ATP + UDP <=> ADP + UTP (R00156, EC 2.7.4.6). Catalysed by nucleoside-diphosphate kinase: ndk (SR908_05240).
3. UTP => CTP. ATP + UTP + Ammonia <=> ADP + Orthophosphate + CTP (R00571, EC 6.3.4.2). Catalysed by CTP synthase: SR908_10605. Alternatively: ATP + UTP + L-Glutamine + H2O <=> ADP + Orthophosphate + CTP + L-Glutamate (R00573, EC 6.3.4.2). Catalysed by CTP synthase: SR908_10605.
4. CTP <=> CDP. ATP + CDP <=> ADP + CTP (R00570, EC 2.7.4.6). Catalysed by nucleoside-diphosphate kinase: ndk.

[Coenzyme A biosynthesis, pantothenate => CoA (module M00120, complete in this genome)]
1. Pantothenate => D-4'-Phosphopantothenate. ATP + Pantothenate <=> ADP + D-4'-Phosphopantothenate (R03018, EC 2.7.1.33). Catalysed by type III pantothenate kinase: SR908_09230.
2. D-4'-Phosphopantothenate => (R)-4'-Phosphopantothenoyl-L-cysteine. CTP + D-4'-Phosphopantothenate + L-Cysteine <=> CMP + Diphosphate + (R)-4'-Phosphopantothenoyl-L-cysteine (R04231, EC 6.3.2.5). Catalysed by phosphopantothenoylcysteine decarboxylase / phosphopantothenate---cysteine ligase: coaBC (SR908_05870).
3. (R)-4'-Phosphopantothenoyl-L-cysteine => Pantetheine 4'-phosphate. (R)-4'-Phosphopantothenoyl-L-cysteine <=> Pantetheine 4'-phosphate + CO2 (R03269, EC 4.1.1.36). Catalysed by phosphopantothenoylcysteine decarboxylase / phosphopantothenate---cysteine ligase: coaBC.
4. Pantetheine 4'-phosphate => Dephospho-CoA. ATP + Pantetheine 4'-phosphate <=> Diphosphate + Dephospho-CoA (R03035, EC 2.7.7.3). Catalysed by pantetheine-phosphate adenylyltransferase: coaD (SR908_05675).
5. Dephospho-CoA => CoA. ATP + Dephospho-CoA <=> ADP + CoA (R00130, EC 2.7.1.24). Catalysed by dephospho-CoA kinase: coaE (SR908_01790).

[Biotin biosynthesis, pimeloyl-ACP/CoA => biotin (module M00123, complete in this genome)]
1. Pimeloyl-[acyl-carrier protein] => 8-Amino-7-oxononanoate. Pimeloyl-[acyl-carrier protein] + L-Alanine <=> 8-Amino-7-oxononanoate + Acyl-carrier protein + CO2 (R10124, EC 2.3.1.47). Catalysed by 8-amino-7-oxononanoate synthase: bioF (SR908_13445).
2. New starting compound: Pimeloyl-CoA => 8-Amino-7-oxononanoate. Pimeloyl-CoA + L-Alanine <=> 8-Amino-7-oxononanoate + CoA + CO2 (R03210, EC 2.3.1.47). Catalysed by 8-amino-7-oxononanoate synthase: bioF.
3. 8-Amino-7-oxononanoate => 7,8-Diaminononanoate. S-Adenosyl-L-methionine + 8-Amino-7-oxononanoate <=> S-Adenosyl-4-methylthio-2-oxobutanoate + 7,8-Diaminononanoate (R03231, EC 2.6.1.62). Catalysed by adenosylmethionine---8-amino-7-oxononanoate aminotransferase: bioA (SR908_13425).
4. 7,8-Diaminononanoate => Dethiobiotin. ATP + 7,8-Diaminononanoate + CO2 <=> ADP + Orthophosphate + Dethiobiotin (R03182, EC 6.3.3.3). Catalysed by dethiobiotin synthetase: bioD (SR908_13430).
5. Dethiobiotin => Biotin. Dethiobiotin + Sulfur donor + 2 S-Adenosyl-L-methionine + 2 e- + 2 H+ <=> Biotin + 2 L-Methionine + 2 5'-Deoxyadenosine (R01078, EC 2.8.1.6). Catalysed by biotin synthase: bioB (SR908_13450).

[Molybdenum cofactor biosynthesis, GTP => molybdenum cofactor (module M00880, complete in this genome)]
1. GTP => (8S)-3',8-Cyclo-7,8-dihydroguanosine 5'-triphosphate. GTP + S-Adenosyl-L-methionine + Reduced acceptor <=> (8S)-3',8-Cyclo-7,8-dihydroguanosine 5'-triphosphate + 5'-Deoxyadenosine + L-Methionine + Acceptor (R09394, EC 4.1.99.22). Catalysed by GTP 3',8-cyclase: moaA (SR908_01310).
2. (8S)-3',8-Cyclo-7,8-dihydroguanosine 5'-triphosphate => Precursor Z. (8S)-3',8-Cyclo-7,8-dihydroguanosine 5'-triphosphate + H2O <=> Precursor Z + Diphosphate (R11372, EC 4.6.1.17). Catalysed by cyclic pyranopterin monophosphate synthase: moaC (SR908_01320).
3. Precursor Z => Molybdopterin. Precursor Z + 2 Thiocarboxy-[sulfur-carrier protein] <=> Molybdopterin + 2 Sulfur-carrier protein (R09395, EC 2.8.1.12). Catalysed by molybdopterin synthase catalytic subunit: moaE (SR908_01315).
4. Molybdopterin => Adenylated molybdopterin. ATP + Molybdopterin <=> Diphosphate + Adenylated molybdopterin (R09726, EC 2.7.7.75). Catalysed by molybdopterin adenylyltransferase: moaB (SR908_00475), moaB (SR908_04505).
5. Adenylated molybdopterin => Molybdoenzyme molybdenum cofactor. Adenylated molybdopterin + Molybdate <=> Molybdoenzyme molybdenum cofactor + AMP + H2O (R09735, EC 2.10.1.1). Catalysed by molybdopterin molybdotransferase: SR908_00480, SR908_01325, SR908_04510.

[Adenine ribonucleotide biosynthesis, IMP => ADP,ATP (module M00049, complete in this genome)]
1. IMP => N6-(1,2-Dicarboxyethyl)-AMP. GTP + IMP + L-Aspartate <=> GDP + Orthophosphate + N6-(1,2-Dicarboxyethyl)-AMP (R01135, EC 6.3.4.4). Catalysed by adenylosuccinate synthase: SR908_14100.
2. N6-(1,2-Dicarboxyethyl)-AMP => AMP. N6-(1,2-Dicarboxyethyl)-AMP <=> Fumarate + AMP (R01083, EC 4.3.2.2). Catalysed by adenylosuccinate lyase: purB (SR908_02985).
3. AMP => ADP. ATP + AMP <=> 2 ADP (R00127, EC 2.7.4.3). Catalysed by adenylate kinase: adk (SR908_11745).
4. ADP => ATP. ATP + NDP <=> ADP + Nucleoside triphosphate (R00331, EC 2.7.4.6). Catalysed by nucleoside-diphosphate kinase: ndk.

[Lipoic acid biosynthesis, plants and bacteria, octanoyl-ACP => dihydrolipoyl-E2/H (module M00881, complete in this genome)]
1. Octanoyl-[acp] => [Lipoyl-carrier protein E2]-N6-octanoyl-L-lysine. Octanoyl-[acp] + Lipoyl-carrier protein E2 <=> [Lipoyl-carrier protein E2]-N6-octanoyl-L-lysine + Acyl-carrier protein (R12427, EC 2.3.1.181). Catalysed by lipoyl(octanoyl) transferase: lipB (SR908_15130).
